# Phosphatidylethanolamine Biosynthesis PE(18:1(9Z)/22:6(4Z,7Z,10Z,13Z,16Z,19Z)) (SMP0071486, PW072502)

Organism: Mus musculus
Category: Metabolite Pathway / Metabolic
Propagated by homology from PW016156

## Summary
Phosphatidylethanolamines (PE) are a class of phospholipids that incorporate a phosphoric acid headgroup into a diacylglycerol backbone. They are the second most abundant phospholipid in eukaryotic cell membranes, and contrary to phosphatidylcholine, it is concentrated with phosphatidylserine in the cell membrane's inner leaflet. In the visualization, all enzymes that are dark green in colour are membrane-localized. The first pathway synthesizes phosphatidylethanolamine from ethanolamine via the Kennedy pathway. First, the cytosol-localized enzyme choline/ethanolamine kinase catalyzes the conversion of choline into phosphocholine. Second, choline-phosphate cytidylyltransferase, localized to the endoplasmic reticulum membrane, catalyzes the conversion of phosphocholine to CDP-choline. Last, choline/ethanolaminephosphotransferase catalyzes phosphatidylcholine biosynthesis from CDP-choline. It requires either magnesium or manganese ions as cofactors. Phosphatidylethanolamine is also synthesized from phosphatidylserine at the mitochondrial inner membrane by phosphatidylserine decarboxylase. Phosphatidylserine, itself, is synthesized using a base-exchange reaction with phosphatidylcholine. This reaction is catalyzed by phosphatidylserine synthase which is located in the endoplasmic reticulum membrane.

## Reactions and transport
1. L-Serine + PC(18:1(9Z)/22:6(4Z,7Z,10Z,13Z,16Z,19Z)) => PS(18:1(9Z)/22:6(4Z,7Z,10Z,13Z,16Z,19Z)) + Choline; catalyst: Phosphatidylserine synthase 1 (Ptdss1); EC 2.7.8.-
2. Transport: PS(18:1(9Z)/22:6(4Z,7Z,10Z,13Z,16Z,19Z)) [Endoplasmic Reticulum Membrane] => PS(18:1(9Z)/22:6(4Z,7Z,10Z,13Z,16Z,19Z)) [Mitochondrial Inner Membrane]
3. PS(18:1(9Z)/22:6(4Z,7Z,10Z,13Z,16Z,19Z)) => PE(18:1(9Z)/22:6(4Z,7Z,10Z,13Z,16Z,19Z)) + Carbon dioxide; catalyst: Phosphatidylserine decarboxylase proenzyme, mitochondrial (Pisd)
4. Transport: PE(18:1(9Z)/22:6(4Z,7Z,10Z,13Z,16Z,19Z)) [Endoplasmic Reticulum Membrane] => PE(18:1(9Z)/22:6(4Z,7Z,10Z,13Z,16Z,19Z)) [Mitochondrial Inner Membrane]
5. Ethanolamine + Adenosine triphosphate => Adenosine diphosphate + Hydrogen Ion + O-Phosphoethanolamine; catalyst: Choline kinase alpha (Chka); EC 2.7.1.82
6. Cytidine triphosphate + O-Phosphoethanolamine => CDP-Ethanolamine + Pyrophosphate; catalyst: Ethanolamine-phosphate cytidylyltransferase (Pcyt2); EC 2.7.7.14
7. DG(18:1(9Z)/22:6(4Z,7Z,10Z,13Z,16Z,19Z)/0:0) + CDP-Ethanolamine => Cytidine monophosphate + PE(18:1(9Z)/22:6(4Z,7Z,10Z,13Z,16Z,19Z)); catalyst: Choline/ethanolaminephosphotransferase 1 (Cept1)

## Linked pathways
Phosphatidylcholine Biosynthesis via PC(18:1(9Z)/22:6(4Z,7Z,10Z,13Z,16Z,19Z))

## Proteins
Phosphatidylserine synthase 1 (Ptdss1, Q99LH2); Ethanolamine-phosphate cytidylyltransferase (Pcyt2, Q922E4); Choline kinase alpha (Chka, O54804); Choline/ethanolaminephosphotransferase 1 (Cept1, Q8BGS7); Phosphatidylserine decarboxylase proenzyme, mitochondrial (Pisd, Q8BSF4)

## Metabolites
Adenosine diphosphate; Adenosine triphosphate; CDP-Ethanolamine; Carbon dioxide; Choline; Cytidine monophosphate; Cytidine triphosphate; DG(18:1(9Z)/22:6(4Z,7Z,10Z,13Z,16Z,19Z)/0:0); Ethanolamine; Hydrogen Ion; L-Serine; O-Phosphoethanolamine; PC(18:1(9Z)/22:6(4Z,7Z,10Z,13Z,16Z,19Z)); PE(18:1(9Z)/22:6(4Z,7Z,10Z,13Z,16Z,19Z)); PS(18:1(9Z)/22:6(4Z,7Z,10Z,13Z,16Z,19Z)); Pyrophosphate

## References
PMID 19468303, PMID 15489334, PMID 15161093, PMID 21183079, PMID 10432300, PMID 16141072, PMID 6862014